photosynthesislightreactions in an organism or community that the file does not name
Subsystem of PlantCoreMetabolism v2.0.0 (cropsinsilico/tissue-specific-FBA-models), a genome-scale metabolic model of an organism or community that the file does not name. It holds 3 reactions.

1. PSII-RXN:NIL, EC 1.10.3.-
   2 PLASTOQUINONE [plastid] + 4 Photon [plastid] + 4 H+ [plastid] + 2 H2O [plastid] -> 2 PLASTOQUINOL_1 [plastid] + 4 H+ [thylakoid] + OXYGEN-MOLECULE [plastid]

2. 1.18.1.2-RXN:Ferredoxin--NADP(+) reductase
   NADP + 2 Reduced_ferredoxins + H+ <-> NADPH + 2 Oxidized_ferredoxins  (plastid)

3. RXN-15479:NIL, EC 1.97.1.12
   Oxidized_ferredoxins + Photon + Plastocyanin_Reduced -> Reduced_ferredoxins + Oxidized_Plastocyanins  (plastid)